One subsystem of AGORA 1.03 Comamonas testosteroni CNB-2, a genome-scale metabolic model of Comamonas testosteroni CNB-2: 14 reactions and 14 genes.

reaction | equation | compartment | EC | gene rule | PMID
gluconate 2-dehydrogenase (acceptor) | FAD + D-gluconate → 2-Dehydro-D-gluconate + FADH2 | cytosol | - | g.2973.peg.2864 or g.2973.peg.2964 or g.2973.peg.2117 | -
Glucose dehydrogenase (ubiquinone-8 as acceptor) | D-glucose [extracellular space] + H2O [extracellular space] + Ubiquinone-8 [cytosol] → D-gluconate [extracellular space] + H+ [extracellular space] + Ubiquinol-8 [cytosol] | several | - | - | -
gluconokinase | ATP + D-gluconate → 6-Phospho-D-gluconate + ADP + H+ | cytosol | 2.7.1.12 | g.2973.peg.2445 or g.2973.peg.2445 | -
6-phosphogluconate dehydratase | 6-Phospho-D-gluconate → 2-Dehydro-3-deoxy-D-gluconate 6-phosphate + H2O | cytosol | 4.2.1.12 | 688245.4.peg.3646 | -
2-dehydro-3-deoxy-phosphogluconate aldolase | 2-Dehydro-3-deoxy-D-gluconate 6-phosphate → Glyceraldehyde 3-phosphate + pyruvate | cytosol | 4.1.2.14, 4.1.2.55 | - | -
Transaldolase | Glyceraldehyde 3-phosphate + Sedoheptulose 7-phosphate ⇌ D-Erythrose 4-phosphate + D-Fructose 6-phosphate | cytosol | 2.2.1.2 | 688245.4.peg.806 | -
Sedoheptulose 1,7-bisphosphate D-glyceraldehyde-3-phosphate-lyase | Sedoheptulose 1,7-bisphosphate ⇌ Dihydroxyacetone phosphate + D-Erythrose 4-phosphate | cytosol | 4.1.2, 4.1.2.13 | g.2973.peg.4276 | -
Transketolase | D-Erythrose 4-phosphate + D-xylulose 5-phosphate(2-) ⇌ D-Fructose 6-phosphate + Glyceraldehyde 3-phosphate | cytosol | 2.2.1.1 | 688245.4.peg.4876 | -
Transketolase | alpha-D-Ribose 5-phosphate + D-xylulose 5-phosphate(2-) ⇌ Glyceraldehyde 3-phosphate + Sedoheptulose 7-phosphate | cytosol | 2.2.1.1 | 688245.4.peg.4876 | -
ATPSedoheptulose 7-phosphate 1-phosphotransferase | ATP + Sedoheptulose 7-phosphate → ADP + H+ + Sedoheptulose 1,7-bisphosphate | cytosol | 2.7.1, 2.7.1.11 | g.2973.peg.190 | -
Phosphopentomutase | alpha-D-Ribose 1-phosphate ⇌ alpha-D-Ribose 5-phosphate | cytosol | 5.4.2, 5.4.2.2, 5.4.2.7 | - | -
Phosphoribosylpyrophosphate Synthetase | ATP + alpha-D-Ribose 5-phosphate ⇌ AMP + H+ + 5-Phospho-alpha-D-ribose 1-diphosphate | cytosol | 2.7.6.1 | g.2973.peg.4947 | -
Ribose-5-Phosphate Isomerase | alpha-D-Ribose 5-phosphate ⇌ D-ribulose 5-phosphate(2-) | cytosol | 5.3.1.6 | 688245.4.peg.2416 | -
Ribulose 5-Phosphate 3-Epimerase | D-ribulose 5-phosphate(2-) ⇌ D-xylulose 5-phosphate(2-) | cytosol | 5.1.3.1 | g.2973.peg.4637 or (g.2973.peg.2184 or g.2973.peg.3780) | -

Genes: g.2973.peg.2864, g.2973.peg.2964, g.2973.peg.2117, 688245.4.peg.3646, g.2973.peg.4276, g.2973.peg.2445, g.2973.peg.190, g.2973.peg.4947, g.2973.peg.4637, g.2973.peg.2184, g.2973.peg.3780, 688245.4.peg.2416, 688245.4.peg.806, 688245.4.peg.4876

Subsystem: Pentose phosphate pathway